One subsystem of I48 (AGStecher/OMM12-Resource), a genome-scale metabolic model of Bacteroides caecimuris: 3 reactions and 3 genes.

reaction | equation | compartment | EC | gene rule | PMID
dTTP:alpha-D-glucose-1-phosphate thymidylyltransferase | Glucose-1-phosphate + TTP ⇌ PPi + dTDPglucose | cytosol | 2.7.7.24 | QQR16728_1 | -
dTDPglucose 4,6-hydro-lyase | dTDPglucose → H2O + dTDP-4-oxo-6-deoxy-D-glucose | cytosol | 4.2.1.46 | QQR16727_1 | -
dTDP-4-dehydro-6-deoxy-D-glucose 3,5-epimerase | dTDP-4-oxo-6-deoxy-D-glucose ⇌ dTDP-4-oxo-L-rhamnose | cytosol | 5.1.3.13 | QQR16946_1 | -

Subsystem: dTDP-4-O-demethyl-beta-L-noviose biosynthesis